Staphylococcus aureus subsp. aureus MW2 SEED model (ModelSEED/ProjectNotebooks), a genome-scale metabolic model of Staphylococcus aureus subsp. aureus MW2: subsystems with one or two reactions

Threonine degradation
- L-Threonine <-> Glycine + Acetaldehyde in the cytosol. L-Threonine acetaldehyde-lyase (EC 4.1.2.5), encoded by peg.1203.
- Acetyl-CoA + Glycine <-> CoA + L-2-Amino-acetoacetate in the cytosol. Succinyl-CoA:glycine C-succinyl-transferase(decarboxylating) (EC 2.3.1.29), encoded by peg.505.

Acetyl-CoA fermentation to Butyrate
- NAD + (S)-3-Hydroxybutyryl-CoA <-> NADH + H+ + Acetoacetyl-CoA in the cytosol. (S)-3-Hydroxybutanoyl-CoA:NAD+ oxidoreductase (EC 1.1.1.35), encoded by (peg.2269) or (peg.208).

CMP-N-acetylneuraminate Biosynthesis
- H2O + UDP-N-acetylglucosamine <-> UDP + N-Acetyl-D-mannosamine in the cytosol. UDP-N-acetyl-D-glucosamine 2-epimerase (EC 5.1.3.14), encoded by peg.2035.
- ATP + N-Acetyl-D-mannosamine <-> ADP + N-Acetylmannosamine 6-phosphate in the cytosol. ATP:N-acyl-D-mannosamine 6-phosphotransferase (EC 2.7.1.60), encoded by peg.293.

Acetoin, butanediol metabolism
- NAD + BDOH <-> NADH + H+ + ACTN in the cytosol. (R,R)-Butane-2,3-diol:NAD+ oxidoreductase (EC 1.1.1.4), encoded by peg.100.
- NAD + ACTN <-> NADH + H+ + DTYL in the cytosol. Acetoin:NAD+ oxidoreductase (EC 1.1.1.5), encoded by peg.100.

Dihydroxyacetone kinases
- Phosphoenolpyruvate + Glycerone <-> Pyruvate + Glycerone-phosphate in the cytosol. Phosphoenolpyruvate:glycerone phosphotransferase (EC 2.7.1.121), encoded by peg.614.

Maltose and Maltodextrin Utilization
- Acetyl-CoA + Maltose -> CoA + Acetyl-maltose in the cytosol. Acetyl-CoA:maltose O-acetyltransferase (EC 2.3.1.79), encoded by peg.2476.
- H2O + Maltose <-> 2 D-Glucose in the cytosol. alpha-D-Glucoside glucohydrolase (EC 3.2.1.20), encoded by peg.1461.

Methicillin resistance in Staphylococci
- ATP + meso-2,6-Diaminopimelate + UDP-N-acetylmuramoyl-L-alanyl-D-glutamate -> ADP + Phosphate + H+ + UDP-N-acetylmuramoyl-L-alanyl-D-gamma-glutamyl-meso-2-6-diaminopimelate in the cytosol. UDP-N-acetylmuramoyl-L-alanyl-D-glutamate:meso-2,6- (EC 6.3.2.13), encoded by peg.899.

Mannitol Utilization
- NAD + D-mannitol-1-phosphate <-> NADH + H+ + D-fructose-6-phosphate in the cytosol. D-Mannitol-1-phosphate:NAD+ 5-oxidoreductase (EC 1.1.1.17), encoded by peg.2085.

Pyridoxin (Vitamin B6) Biosynthesis
- H2O + NAD + D-Erythrose4-phosphate <-> NADH + 2 H+ + 4-Phosphoerythronate in the cytosol. D-erythrose 4-phosphate:NAD+ oxidoreductase (EC 1.2.1.72), encoded by peg.734.
- 3 H2O + Phosphate + Pyridoxal phosphate + L-Glutamate + 2 H+ -> L-Glutamine + Glyceraldehyde3-phosphate + D-Ribulose5-phosphate in the cytosol. rxn05144, encoded by peg.474.

Lysine degradation
- L-Lysine + H+ -> CO2 + Cadaverine in the cytosol. L-Lysine carboxy-lyase (EC 4.1.1.18), encoded by peg.436.

D-Tagatose and Galactitol Utilization
- NAD + Galactitol 1-phosphate <-> NADH + H+ + D-Tagatose 6-phosphate in the cytosol. Galactitol-1-phosphate:NAD oxidoreductase (EC 1.1.1.251), encoded by peg.224.
- ATP + D-Tagatose 6-phosphate <-> ADP + D-Tagatose 1,6-biphosphate in the cytosol. ATP:D-tagatose-6-phosphate 1-phosphotransferase (EC 2.7.1.11), encoded by (peg.1642) or (peg.2119).

Polyamine Metabolism
- L-Arginine + H+ -> CO2 + Agmatine in the cytosol. L-Arginine carboxy-lyase (EC 4.1.1.19), encoded by peg.436.
- H2O + 5-Methylthioadenosine <-> Adenine + 5-Methylthio-D-ribose in the cytosol. Methylthioadenosine methylthioribohydrolase (EC 3.2.2.9), encoded by peg.1550.

Proline Synthesis
- NAD + L-Proline <-> NADH + H+ + 1-Pyrroline-5-carboxylate in the cytosol. L-Proline:NAD+ 5-oxidoreductase (EC 1.5.1.2), encoded by peg.1457.
- NADP + L-Proline <-> NADPH + H+ + 1-Pyrroline-5-carboxylate in the cytosol. L-Proline:NADP+ 5-oxidoreductase (EC 1.5.1.2), encoded by peg.1457.

Fructose utilization
- ATP + D-fructose-1-phosphate <-> ADP + D-fructose-1,6-bisphosphate in the cytosol. ATP:D-fructose-1-phosphate 6-phosphotransferase (EC 2.7.1.56), encoded by (peg.661) or (peg.2119).

Protein Acetylation and Deacetylation in Bacteria
- ATP + CoA + Acetate + H+ <-> PPi + AMP + Acetyl-CoA in the cytosol. Acetate:CoA ligase (AMP-forming) (EC 6.2.1.1), encoded by (peg.1676) or (peg.2679).

Teichoic and lipoteichoic acids biosynthesis
- CTP + Glycerol-3-phosphate <-> PPi + CDPglycerol in the cytosol. CTP:sn-glycerol-3-phosphate cytidylyltransferase (EC 2.7.7.39), encoded by peg.603.
- H2O + Bactoprenyl diphosphate -> Phosphate + H+ + Undecaprenylphosphate in the cytosol. Undecaprenyl-diphosphate phosphohydrolase (EC 3.6.1.27), encoded by peg.645.

Pterin biosynthesis
- NADH + H+ + Dihydrobiopterin <-> NAD + Tetrahydrobiopterin in the cytosol. NADH:6,7-dihydropteridine oxidoreductase (EC 1.5.1.34), encoded by peg.2443.
- NADPH + H+ + Dihydrobiopterin <-> NADP + Tetrahydrobiopterin in the cytosol. NADPH:6,7-dihydropteridine oxidoreductase (EC 1.5.1.34), encoded by peg.2443.

Methylcitrate cycle
- PPi + Propinol adenylate -> ATP + H+ + Propionate in the cytosol. Propanoate:CoA ligase (AMP-forming) (EC 6.2.1.1), encoded by (peg.1676) or (peg.2679).
- CoA + Propinol adenylate -> AMP + Propionyl-CoA in the cytosol. Propinol adenylate:CoA ligase (AMP-forming) (EC 6.2.1.1), encoded by (peg.1676) or (peg.2679).

Beta-Glucoside Metabolism
- H2O + Arbutin-6P <-> Quinol + beta-D-Glucose 6-phosphate in the cytosol. Arbutin 6-phosphate glucohydrolase (EC 3.2.1.86), encoded by peg.242.
- H2O + Salicin-6P <-> beta-D-Glucose 6-phosphate + Saligenin in the cytosol. Salicin 6-phosphate glucohydrolase (EC 3.2.1.86), encoded by peg.242.

Glycine cleavage system
- Glycine + H+ + Lipoylprotein -> CO2 + S-Aminomethyldihydrolipoylprotein in the cytosol. glycine:lipoylprotein oxidoreductase (decarboxylating and (EC 1.4.4.2), encoded by peg.1487.
- Tetrahydrofolate + S-Aminomethyldihydrolipoylprotein -> NH3 + 5-10-Methylenetetrahydrofolate + Dihydrolipolprotein in the cytosol. S-aminomethyldihydrolipoylprotein:(6S)-tetrahydrofolate (EC 2.1.2.10), encoded by (peg.786 and peg.1489) or (peg.2663 and peg.1489).

Protection from Reactive Oxygen Species
- 2 O2- -> O2 + H2O2 in the cytosol. Superoxide:superoxide oxidoreductase (EC 1.15.1.1), encoded by (peg.1505) or (peg.107).
- 2 H2O2 -> 2 H2O + O2 in the cytosol. hydrogen-peroxide:hydrogen-peroxide oxidoreductase (EC 1.11.1.6), encoded by peg.1221.

Methylglyoxal Metabolism
- H2O + NAD + L-Lactaldehyde <-> NADH + 2 H+ + L-Lactate in the cytosol. (S)-lactaldehyde:NAD+ oxidoreductase (EC 1.2.1.22), encoded by peg.142.
- H2O + (R)-S-Lactoylglutathione -> GSH + H+ + D-Lactate in the cytosol. S-(2-Hydroxyacyl)glutathione hydrolase (EC 3.1.2.6), encoded by peg.1497.

Chitin and N-acetylglucosamine utilization
- H2O + N-Acetyl-D-glucosamine 6-phosphate <-> Acetate + D-Glucosamine phosphate in the cytosol. N-Acetyl-D-glucosamine-6-phosphate amidohydrolase (EC 3.5.1.25), encoded by peg.663.

Threonine anaerobic catabolism gene cluster
- CoA + 2-Oxobutyrate <-> Formate + Propionyl-CoA in the cytosol. Acetyl-CoA:formate C-acetyltransferase (EC 2.3.1.54), encoded by peg.201.
- ATP + H+ + Propionate <-> ADP + Propionyl phosphate in the cytosol. ATP:acetate phosphotransferase (EC 2.7.2.1), encoded by peg.1654.

Hexitol degradation
- ATP + D-fructose-6-phosphate <-> ADP + D-fructose-1,6-bisphosphate in the cytosol. ATP:D-fructose-6-phosphate 1-phosphotransferase (EC 2.7.1.11), encoded by peg.1642.

Calvin-Benson cycle
- Sedoheptulose 1,7-bisphosphate <-> Glycerone-phosphate + D-Erythrose4-phosphate in the cytosol. Sedoheptulose 1,7-bisphosphate D-glyceraldehyde-3-phosphate-lyase (EC 4.1.2.13), encoded by peg.2049.

Murein hydrolase regulation and cell death
- H+ + ALCTT -> CO2 + ACTN in the cytosol. 2-Acetolactate carboxy-lyase (EC 4.1.1.5), encoded by (peg.2131) or (peg.2520).

Glu-tRNA(Gln) transamidation
- ATP + L-Glutamate + H+ + tRNA-Glu -> PPi + AMP + L-Glutamyl-tRNA-Glu in the cytosol. L-Glutamate:tRNA(Glu) ligase (AMP-forming) (EC 6.1.1.17), encoded by peg.483.

Choline and Betaine Uptake and Betaine Biosynthesis
- H2O + NADP + Betaine aldehyde <-> NADPH + 2 H+ + BET in the cytosol. p-Cumic alcohol:NADP+ oxidoreductase (EC 1.2.1.8), encoded by peg.2532.
- H2O + NAD + Betaine aldehyde <-> NADH + 2 H+ + BET in the cytosol. p-cumic alcohol:NAD+ oxidoreductase (EC 1.2.1.8), encoded by peg.2532.

Phenylalanine synthesis
- Chorismate -> Prephenate in the cytosol. Chorismate pyruvatemutase (EC 5.4.99.5), encoded by peg.1593.
- H+ + Prephenate -> H2O + CO2 + Phenylpyruvate in the cytosol. Prephenate hydro-lyase (decarboxylating) (EC 4.2.1.51), encoded by peg.1856.

D-ribose utilization
- ATP + D-Ribose <-> ADP + ribose-5-phosphate in the cytosol. ATP:D-ribose 5-phosphotransferase (EC 2.7.1.15), encoded by peg.244.
- ribose-5-phosphate <-> D-Ribulose5-phosphate in the cytosol. D-Ribose-5-phosphate ketol-isomerase (EC 5.3.1.6), encoded by peg.2256.

Isoprenoid Biosynthesis
- Isopentenyldiphosphate + DMAPP -> PPi + Geranyldiphosphate in the cytosol. Dimethylallyl-diphosphate:isopentenyl-diphosphate (EC 2.5.1.1), encoded by peg.1474.
- Isopentenyldiphosphate + Geranyldiphosphate -> PPi + Farnesyldiphosphate in the cytosol. Geranyl-diphosphate:isopentenyl-diphosphate geranyltrans-transferase (EC 2.5.1.1), encoded by peg.1474.

Fermentations: Lactate
- NAD + D-Lactate <-> NADH + Pyruvate + H+ in the cytosol. (R)-Lactate:NAD+ oxidoreductase (EC 1.1.1.28), encoded by peg.2676.
- NAD + L-Lactate <-> NADH + Pyruvate + H+ in the cytosol. (S)-Lactate:NAD+ oxidoreductase (EC 1.1.1.27), encoded by (peg.2521) or (peg.217).

Mannose Metabolism
- D-mannose-6-phosphate <-> D-fructose-6-phosphate in the cytosol. D-Mannose-6-phosphate ketol-isomerase (EC 5.3.1.8), encoded by (peg.2563) or (peg.2067).
- D-mannose-6-phosphate <-> D-Mannose1-phosphate in the cytosol. D-Mannose 6-phosphate 1,6-phosphomutase (EC 5.4.2.8), encoded by peg.2411.

Inorganic Sulfur Assimilation
- 3 NADPH + 4 H+ + Sulfite -> 3 H2O + 3 NADP + H2S in the cytosol. hydrogen-sulfide:NADP+ oxidoreductase (EC 1.8.1.2), encoded by peg.2540.

N-linked Glycosylation in Bacteria
- UDP-glucose <-> UDP-galactose in the cytosol. UDPglucose 4-epimerase (EC 5.1.3.2), encoded by peg.102.

D-gluconate and ketogluconates metabolism
- ATP + GLCN <-> ADP + 6-Phospho-D-gluconate in the cytosol. ATP:D-Gluconate 6-phosphotransferase (EC 2.7.1.12), encoded by peg.2424.

One-carbon metabolism by tetrahydropterines
- ATP + 5-Formyltetrahydrofolate -> ADP + Phosphate + 5-10-Methenyltetrahydrofolate in the cytosol. 5-Formyltetrahydrofolate cyclo-ligase (ADP-forming) (EC 6.3.3.2), encoded by peg.1502.

Ubiquinone Biosynthesis
- S-Adenosyl-L-methionine + 2-Octaprenyl-6-methoxy-1,4-benzoquinone -> S-Adenosyl-homocysteine + H+ + 2-Octaprenyl-3-methyl-6-methoxy-1,4-benzoquinone in the cytosol. rxn03397 (EC 2.1.1.-), encoded by (peg.1360) or (peg.243).

Trehalose Uptake and Utilization
- H2O + Trehalose 6-phosphate <-> D-Glucose + D-glucose-6-phosphate in the cytosol. alpha,alpha-Trehalose-6-phosphate phosphoglucohydrolase (EC 3.2.1.93), encoded by peg.429.

Siderophore enterobactin biosynthesis and ferric enterbactin transport
- H2O + Isochorismate -> Pyruvate + 2,3-Dihydro-2,3-dihydroxybenzoate_C7H7O4 in the cytosol. Isochorismate pyruvate-hydrolase (EC 3.3.2.1), encoded by peg.2566.

Serine-glyoxylate cycle
- H2O + 5-10-Methenyltetrahydrofolate <-> H+ + 10-Formyltetrahydrofolate in the cytosol. 5,10-Methenyltetrahydrofolate 5-hydrolase(decyclizing) (EC 3.5.4.9), encoded by peg.946.

Propanediol utilization
- Phosphate + H+ + Propionyl-CoA <-> CoA + Propionyl phosphate in the cytosol. acetyl-CoA:phosphate acetyltransferase (EC 2.3.1.8), encoded by peg.543.

Succinate dehydrogenase
- FAD + Succinate <-> Fumarate + FADH2 in the cytosol. Succinate:(acceptor) oxidoreductase (EC 1.3.99.1), encoded by peg.1030 and peg.1031 and peg.1032 and peg.1030 and peg.1030 and peg.1031.

Coenzyme B12 biosynthesis
- NAD + Precorrin 2 <-> NADH + H+ + Sirohydrochlorin in the cytosol. S-Adenosyl-L-methionine:uroporphyrin-III C-methyltransferase (EC 1.3.1.76), encoded by peg.2539.

Chorismate Synthesis
- NAD + Prephenate -> NADH + CO2 + p-hydroxyphenylpyruvate in the cytosol. Prephenate:NAD+ oxidoreductase(decarboxylating) (EC 1.3.1.12), encoded by peg.1252.

Aromatic amino acid degradation
- 2,4-Dihydroxyhept-2-enedioate -> Pyruvate + 4-Oxobutanoate in the cytosol. rxn01203 (EC 4.1.2.-), encoded by peg.95.

Urea decomposition
- H2O + 2 H+ + Urea -> CO2 + 2 NH3 in the cytosol. Urea amidohydrolase (EC 3.5.1.5), encoded by peg.2206 and peg.2207 and peg.2206 and peg.2206 and peg.2207 and peg.2208.